One subsystem of AGORA2 Escherichia coli P0305260 6, a genome-scale metabolic model of Escherichia coli P0305260 6, version 2.01: 4 reactions and 4 genes.

reaction | equation | compartment | EC | gene rule | PMID
Adenine Phosphoribosyltransferase | Adenine + 5-Phospho-alpha-D-ribose 1-diphosphate => AMP + Diphosphate | cytosol | 2.4.2.7, 2.4.2.8 | ECP03052606_RS02645 | -
Guanine Phosphoribosyltransferase | Guanine + 5-Phospho-alpha-D-ribose 1-diphosphate => GMP + Diphosphate | cytosol | 2.4.2.22, 2.4.2.7, 2.4.2.8 | ECP03052606_RS00570 or ECP03052606_RS01460 | -
Hypoxanthine Phosphoribosyltransferase (Hypoxanthine) | Hypoxanthine + 5-Phospho-alpha-D-ribose 1-diphosphate => IMP + Diphosphate | cytosol | 2.4.2.8 | ECP03052606_RS00570 | -
uracil phosphoribosyltransferase | 5-Phospho-alpha-D-ribose 1-diphosphate + uracil => Diphosphate + UMP | cytosol | 2.4.2.9 | ECP03052606_RS13450 and unknown gene | -

Genes: ECP03052606_RS02645, ECP03052606_RS00570, ECP03052606_RS01460, ECP03052606_RS13450

Subsystem: Nucleotide salvage pathway